Other glycan degradation - Listeria monocytogenes WSLC1042 (serotype 4b)
KEGG pathway lmox00511
Organism: Listeria monocytogenes WSLC1042 (serotype 4b) (Prokaryotes > Bacteria > Bacilli > Listeria)
Projected from a reference pathway through KEGG orthologs, so not all of it need apply to this organism.
Class: Metabolism > Glycan biosynthesis and metabolism

[Genes]
  AX24_07840: glycosyl hydrolase family 38 [K01191; EC 3.2.1.24]
  AX24_07850: alpha-mannosidase [K01191; EC 3.2.1.24]
  AX24_11805: alpha-mannosidase [K01191; EC 3.2.1.24]
